Cardiolipin Biosynthesis CL(i-12:0/a-15:0/a-13:0/i-24:0) (SMP0049802, PW050710)

Organism: Homo sapiens
Category: Disease

Summary:
Cardiolipin (CL) is an important component of the inner mitochondrial membrane where it constitutes about 20% of the total lipid composition. It is essential for the optimal function of numerous enzymes that are involved in mitochondrial energy metabolism. (Wikipedia) Cardiolipin biosynthesis occurs mainly in the mitochondria, but there also exists an alternative synthesis route for CDP-diacylglycerol that takes place in the endoplasmic reticulum. This second route may supplement this pathway. All membrane-localized enzymes are coloured dark green in the image. First, dihydroxyacetone phosphate (or glycerone phosphate) from glycolysis is used by the cytosolic enzyme glycerol-3-phosphate dehydrogenase [NAD(+)] to synthesize sn-glycerol 3-phosphate. Second, the mitochondrial outer membrane enzyme glycerol-3-phosphate acyltransferase esterifies an acyl-group to the sn-1 position of sn-glycerol 3-phosphate to form 1-acyl-sn-glycerol 3-phosphate (lysophosphatidic acid or LPA). Third, the enzyme 1-acyl-sn-glycerol-3-phosphate acyltransferase converts LPA into phosphatidic acid (PA or 1,2-diacyl-sn-glycerol 3-phosphate) by esterifying an acyl-group to the sn-2 position of the glycerol backbone. PA is then transferred to the inner mitochondrial membrane to continue cardiolipin synthesis. Fourth, magnesium-dependent phosphatidate cytidylyltransferase catalyzes the conversion of PA into CDP-diacylglycerol. Fifth, CDP-diacylglycerol--glycerol-3-phosphate 3-phosphatidyltransferase synthesizes phosphatidylglycerophosphate (PGP). Sixth, phosphatidylglycerophosphatase and protein-tyrosine phosphatase dephosphorylates PGP to form phosphatidylglycerol (PG). Last, cardiolipin synthase catalyzes the synthesis of cardiolipin by transferring a phosphatidyl group from a second CDP-diacylglycerol to PG. It requires a divalent metal cation cofactor. Newly synthesized cardiolipins undergo remodeling, a process carried out by the enzyme tafazzin. A mutated tafazzin gene disrupts this post-synthetic remodeling and causes Barth syndrome (BTHS), an X-linked human disease (PMID: 16973164). BTHS patients seem to lack acyl specificity and consequently, many potential cardiolipin species can exist (PMID: 16226238).

Proteins:
Phosphatidate cytidylyltransferase 2 (CDS2, O95674); Cardiolipin synthase (CRLS1, Q9UJA2); CDP-diacylglycerol--glycerol-3-phosphate 3-phosphatidyltransferase, mitochondrial (PGS1, Q32NB8); Glycerol-3-phosphate acyltransferase 1, mitochondrial (GPAM, Q9HCL2); Glycerol-3-phosphate dehydrogenase [NAD(+)], cytoplasmic (GPD1, P21695); Phosphatidylglycerophosphatase and protein-tyrosine phosphatase 1 (PTPMT1, Q8WUK0); 1-acyl-sn-glycerol-3-phosphate acyltransferase epsilon (AGPAT5, Q9NUQ2)

Metabolites:
Anteisopentadecanoyl-CoA; CDP-DG(a-13:0/i-24:0); CDP-DG(i-12:0/a-15:0); CL(i-12:0/a-15:0/a-13:0/i-24:0); Coenzyme A; Cytidine monophosphate; Cytidine triphosphate; Dihydroxyacetone phosphate; Glycerol 3-phosphate; Hydrogen Ion; Isododecanoyl-CoA; LPA(i-12:0/0:0); NAD; NADH; PA(i-12:0/a-15:0); PG(i-12:0/a-15:0); PGP(i-12:0/a-15:0); Phosphate; Pyrophosphate; Water

Reactions:
1. NADH + Dihydroxyacetone phosphate + Hydrogen Ion => NAD + Glycerol 3-phosphate; enzyme: Glycerol-3-phosphate dehydrogenase [NAD(+)], cytoplasmic (GPD1)
2. Isododecanoyl-CoA + Glycerol 3-phosphate => Coenzyme A + LPA(i-12:0/0:0); enzyme: Glycerol-3-phosphate acyltransferase 1, mitochondrial (GPAM)
3. LPA(i-12:0/0:0) + Anteisopentadecanoyl-CoA => Coenzyme A + PA(i-12:0/a-15:0); enzyme: 1-acyl-sn-glycerol-3-phosphate acyltransferase epsilon (AGPAT5)
4. Cytidine triphosphate + PA(i-12:0/a-15:0) => CDP-DG(i-12:0/a-15:0) + Pyrophosphate; enzyme: Phosphatidate cytidylyltransferase 2 (CDS2); EC 2.7.7.41
5. CDP-DG(i-12:0/a-15:0) + Glycerol 3-phosphate => Cytidine monophosphate + PGP(i-12:0/a-15:0); enzyme: CDP-diacylglycerol--glycerol-3-phosphate 3-phosphatidyltransferase, mitochondrial (PGS1); EC 2.7.8.5
6. Water + PGP(i-12:0/a-15:0) => PG(i-12:0/a-15:0) + Phosphate; enzyme: Phosphatidylglycerophosphatase and protein-tyrosine phosphatase 1 (PTPMT1)
7. CDP-DG(a-13:0/i-24:0) + PG(i-12:0/a-15:0) => Cytidine monophosphate + CL(i-12:0/a-15:0/a-13:0/i-24:0); enzyme: Cardiolipin synthase (CRLS1)

Linked pathways:
Glycolysis via Dihydroxyacetone phosphate

References:
PMID 16678169, PMID 21173190, PMID 22409430, PMID 18238778, PMID 16460752, PMID 24549054, PMID 7772607, PMID 14702039, PMID 17974005